Lipopolysaccharide biosynthesis in Cellulomonas flavigena (strain ATCC 482 / DSM 20109 / NCIB 8073 / NRS 134)
Subsystem of Path2Models BMID000000140743, a genome-scale metabolic model of Cellulomonas flavigena (strain ATCC 482 / DSM 20109 / NCIB 8073 / NRS 134). It holds 6 reactions and 4 genes.
The model assigns no subsystems; reactions are grouped by the KEGG pathway of their KEGG reaction, so a group may be only a fragment of its pathway. Arrows are two-way because the pipeline did not curate directions.

- sedoheptulose 7-phosphate(2-) ⇌ D-glycero-beta-D-manno-heptose 7-phosphate in the intracellular. D-glycero-beta-D-manno-heptose-7-phosphate aldose-ketose-isomerase (EC 5.3.1.28), encoded by Cfla_3601.
- D-glycero-beta-D-manno-heptose 1,7-bisphosphate + H2O ⇌ D-glycero-beta-D-manno-heptose 1-phosphate + phosphate in the intracellular. D-glycero-beta-D-manno-heptose 1,7-bisphosphate 7-phosphohydrolase (EC 3.1.3.82), encoded by Cfla_3602.
- (KDO)2-(lauroyl)-lipid IVA + holo-[acyl-carrier protein] ⇌ a dodecanoyl-[acp] + (KDO)2-lipid IVA in the intracellular. R05146 (EC 2.3.1.-), encoded by Cfla_1786.
- H(+) + D-glycero-alpha-D-manno-heptose 1,7-bisphosphate + ADP ⇌ ATP + D-glycero-alpha-D-manno-heptose 7-phosphate in the intracellular. ATP:D-glycero-alpha-D-manno-heptose 7-phosphate 1-phosphotransferase (EC 2.7.1.168), encoded by Cfla_3600.
- sedoheptulose 7-phosphate(2-) ⇌ D-glycero-alpha-D-manno-heptose 7-phosphate in the intracellular. D-glycero-alpha-D-manno-heptose 7-phosphate aldose-ketose-isomerase (EC 5.3.1.28), encoded by Cfla_3601.
- H2O + D-glycero-alpha-D-manno-heptose 1,7-bisphosphate ⇌ D-glycero-alpha-D-manno-heptose 1-phosphate + phosphate in the intracellular. D-glycero-alpha-D-manno-heptose 1,7-bisphosphate 7-phosphohydrolase (EC 3.1.3.83), encoded by Cfla_3602.

Genes: Cfla_3601, Cfla_3602, Cfla_1786, Cfla_3600